One subsystem of AGORA2 Bacillus cereus MSX D12, a genome-scale metabolic model of Bacillus cereus MSX D12, version 2.01: 202 reactions and 82 genes (part 2 of 2).

101. isotetradecanoyl-1-acylglycerol-3-phosphate O-acyltransferase, EC 2.3.1.51
   1-isotetradecanoyl-sn-glycerol 3-phosphate (12-methyl-tridecanoyl, iso-C14) + fa1coa,Iso-C14:0 CoA Isotetradecanoyl-CoA -> Coenzyme A + proton + 1,2-diisotetradecanoyl-sn-glycerol 3-phosphate (12-methyl-tridecanoyl, iso-C14)  (cytosol)
   Genes: II9_RS16690 or WP_000277774.1 or WP_000616591.1 or II9_RS26555
   MetaNetX MNXR28673

102. isotetradecanoyl-phosphatidate cytidylyltransferase, EC 2.7.7.41
   CTP + proton + 1,2-diisotetradecanoyl-sn-glycerol 3-phosphate (12-methyl-tridecanoyl, iso-C14) -> CDP-1,2-diisotetradecanoylglycerol (12-methyl-tridecanoyl, iso-C14) + Diphosphate  (cytosol)
   Genes: WP_000813584.1 or II9_RS09295
   MetaNetX MNXR80503

103. isotetradecanoyl-CDPdiacylglycerolsn-glycerol-3-phosphate 3-phosphatidyltransferase, EC 2.7.8.5
   CDP-1,2-diisotetradecanoylglycerol (12-methyl-tridecanoyl, iso-C14) + Glycerol 3-phosphate -> CMP + proton + Phosphatidylglycerophosphate (12-methyltridecanoyl, iso-C14)  (cytosol)
   Genes: II9_RS09495 or WP_001052963.1
   MetaNetX MNXR28718

104. isotetradecanoyl-Phosphatidylglycerophosphate phosphohydrolase, EC 3.1.3.27
   Water + Phosphatidylglycerophosphate (12-methyltridecanoyl, iso-C14) -> Phosphatidylglycerol (12-methyltridecanoyl, iso-C14) + hydrogenphosphate  (cytosol)
   Genes: WP_000665103.1 or (II9_RS20950 or II9_RS16370 or II9_RS04075)
   MetaNetX MNXR28724

105. isotetradecanoyl-CDPdiacylglycerol-serine O-phosphatidyltransferase, EC 2.7.8.8
   CDP-1,2-diisotetradecanoylglycerol (12-methyl-tridecanoyl, iso-C14) + L-serine -> CMP + proton + Phosphatidylserine (12-methyl-tridecanoyl, iso-C14)  (cytosol)
   Genes: WP_033671997.1 or II9_RS20305 or WP_000285422.1 or II9_RS22515
   MetaNetX MNXR28685

106. isotetradecanoyl-phosphatidylserine decarboxylase, EC 4.1.1.65
   proton + Phosphatidylserine (12-methyl-tridecanoyl, iso-C14) -> Carbon dioxide + Phosphatidylethanolamine (12-methyl-tridecanoyl, iso-C14)  (cytosol)
   Genes: WP_001254995.1 or II9_RS06275
   MetaNetX MNXR28691

107. isopentadecanoyl-glycerol-3-phosphate O-acyltransferase, EC 2.3.1.15
   Glycerol 3-phosphate + proton + fa3coa,Iso-C15:0 CoA Isopentadecanoyl-CoA -> 1-isopentadecanoyl-sn-glycerol 3-phosphate (13-methyl-tetradecanoyl, iso-C15) + Coenzyme A  (cytosol)
   Genes: (WP_000258966.1 or WP_000610840.1) or (II9_RS09140 and II9_RS10440)
   MetaNetX MNXR28665

108. isopentadecanoyl-1-acylglycerol-3-phosphate O-acyltransferase, EC 2.3.1.51
   1-isopentadecanoyl-sn-glycerol 3-phosphate (13-methyl-tetradecanoyl, iso-C15) + fa3coa,Iso-C15:0 CoA Isopentadecanoyl-CoA -> Coenzyme A + proton + 1,2-diisopentadecanoyl-sn-glycerol 3-phosphate (13-methyl-tetradecanoyl, iso-C15)  (cytosol)
   Genes: II9_RS16690 or WP_000277774.1 or WP_000616591.1 or II9_RS26555
   MetaNetX MNXR28674

109. isopentadecanoyl-phosphatidate cytidylyltransferase, EC 2.7.7.41
   CTP + proton + 1,2-diisopentadecanoyl-sn-glycerol 3-phosphate (13-methyl-tetradecanoyl, iso-C15) -> CDP-1,2-diisopentadecanoylglycerol (13-methyl-tetradecanoyl, iso-C15) + Diphosphate  (cytosol)
   Genes: WP_000813584.1 or II9_RS09295
   MetaNetX MNXR80504

110. isopentadecanoyl-CDPdiacylglycerolsn-glycerol-3-phosphate 3-phosphatidyltransferase, EC 2.7.8.5
   CDP-1,2-diisopentadecanoylglycerol (13-methyl-tetradecanoyl, iso-C15) + Glycerol 3-phosphate -> CMP + proton + Phosphatidylglycerophosphate (13-methyltetradecanoyl, iso-C15)  (cytosol)
   Genes: II9_RS09495 or WP_001052963.1
   MetaNetX MNXR28719

111. isopentadecanoyl-Phosphatidylglycerophosphate phosphohydrolase, EC 3.1.3.27
   Water + Phosphatidylglycerophosphate (13-methyltetradecanoyl, iso-C15) -> Phosphatidylglycerol (13-methyltetradecanoyl, iso-C15) + hydrogenphosphate  (cytosol)
   Genes: WP_000665103.1 or (II9_RS20950 or II9_RS16370 or II9_RS04075)
   MetaNetX MNXR28725

112. isopentadecanoyl-CDPdiacylglycerol-serine O-phosphatidyltransferase, EC 2.7.8.8
   CDP-1,2-diisopentadecanoylglycerol (13-methyl-tetradecanoyl, iso-C15) + L-serine -> CMP + proton + Phosphatidylserine (13-methyl-tetradecanoyl, iso-C15)  (cytosol)
   Genes: II9_RS20305 or WP_033671997.1 or II9_RS22515 or WP_000285422.1
   MetaNetX MNXR28686

113. isopentadecanoyl-phosphatidylserine decarboxylase, EC 4.1.1.65
   proton + Phosphatidylserine (13-methyl-tetradecanoyl, iso-C15) -> Carbon dioxide + Phosphatidylethanolamine (13-methyl-tetradecanoyl, iso-C15)  (cytosol)
   Genes: II9_RS06275 or WP_001254995.1
   MetaNetX MNXR28692

114. isohexadecanoyl-glycerol-3-phosphate O-acyltransferase, EC 2.3.1.15
   Glycerol 3-phosphate + proton + fa6coa,Iso-C16:0 CoA Isohexadecanoyl-CoA -> 1-isohexadecanoyl-sn-glycerol 3-phosphate (14-methyl-pentadecanoyl, iso-C16) + Coenzyme A  (cytosol)
   Genes: (WP_000258966.1 or WP_000610840.1) or (II9_RS10440 and II9_RS09140)
   MetaNetX MNXR28667

115. isohexadecanoyl-1-acylglycerol-3-phosphate O-acyltransferase, EC 2.3.1.51
   1-isohexadecanoyl-sn-glycerol 3-phosphate (14-methyl-pentadecanoyl, iso-C16) + fa6coa,Iso-C16:0 CoA Isohexadecanoyl-CoA -> Coenzyme A + proton + 1,2-diisohexadecanoyl-sn-glycerol 3-phosphate (14-methyl-pentadecanoyl, iso-C16)  (cytosol)
   Genes: II9_RS26555 or WP_000616591.1 or WP_000277774.1 or II9_RS16690
   MetaNetX MNXR28676

116. isohexadecanoyl-phosphatidate cytidylyltransferase, EC 2.7.7.41
   CTP + proton + 1,2-diisohexadecanoyl-sn-glycerol 3-phosphate (14-methyl-pentadecanoyl, iso-C16) -> CDP-1,2-diisohexadecanoylglycerol (14-methyl-pentadecanoyl, iso-C16) + Diphosphate  (cytosol)
   Genes: WP_000813584.1 or II9_RS09295
   MetaNetX MNXR80506

117. isohexadecanoyl-CDPdiacylglycerolsn-glycerol-3-phosphate 3-phosphatidyltransferase, EC 2.7.8.5
   CDP-1,2-diisohexadecanoylglycerol (14-methyl-pentadecanoyl, iso-C16) + Glycerol 3-phosphate -> CMP + proton + Phosphatidylglycerophosphate (14-methylpentadecanoyl, iso-C16)  (cytosol)
   Genes: II9_RS09495 or WP_001052963.1
   MetaNetX MNXR28721

118. isohexadecanoyl-Phosphatidylglycerophosphate phosphohydrolase, EC 3.1.3.27
   Water + Phosphatidylglycerophosphate (14-methylpentadecanoyl, iso-C16) -> Phosphatidylglycerol (14-methylpentadecanoyl, iso-C16) + hydrogenphosphate  (cytosol)
   Genes: WP_000665103.1 or (II9_RS20950 or II9_RS16370 or II9_RS04075)
   MetaNetX MNXR28727

119. isohexadecanoyl-CDPdiacylglycerol-serine O-phosphatidyltransferase, EC 2.7.8.8
   CDP-1,2-diisohexadecanoylglycerol (14-methyl-pentadecanoyl, iso-C16) + L-serine -> CMP + proton + Phosphatidylserine (14-methyl-pentadecanoyl, iso-C16)  (cytosol)
   Genes: WP_033671997.1 or II9_RS20305 or WP_000285422.1 or II9_RS22515
   MetaNetX MNXR28688

120. isohexadecanoyl-phosphatidylserine decarboxylase, EC 4.1.1.65
   proton + Phosphatidylserine (14-methyl-pentadecanoyl, iso-C16) -> Carbon dioxide + Phosphatidylethanolamine (14-methyl-pentadecanoyl, iso-C16)  (cytosol)
   Genes: WP_001254995.1 or II9_RS06275
   MetaNetX MNXR28694

121. isoheptadecanoyl-glycerol-3-phosphate O-acyltransferase, EC 2.3.1.15
   Glycerol 3-phosphate + fa11coa, Iso-C17:0 CoA Isoheptadecanoyl-CoA -> 1-isoheptadecanoyl-sn-glycerol 3-phosphate (15-methyl-hexadecanoyl, iso-C17) + Coenzyme A  (cytosol)
   Genes: (WP_000610840.1 or WP_000258966.1) or (II9_RS10440 and II9_RS09140)
   MetaNetX MNXR28662

122. isoheptadecanoyl-1-acylglycerol-3-phosphate O-acyltransferase, EC 2.3.1.51
   1-isoheptadecanoyl-sn-glycerol 3-phosphate (15-methyl-hexadecanoyl, iso-C17) + fa11coa, Iso-C17:0 CoA Isoheptadecanoyl-CoA -> Coenzyme A + 1,2-diisoheptadecanoyl-sn-glycerol 3-phosphate (15-methyl-hexadecanoyl, iso-C17)  (cytosol)
   Genes: II9_RS26555 or II9_RS16690 or WP_000277774.1 or WP_000616591.1
   MetaNetX MNXR28672

123. isoheptadecanoyl-phosphatidate cytidylyltransferase, EC 2.7.7.41
   CTP + proton + 1,2-diisoheptadecanoyl-sn-glycerol 3-phosphate (15-methyl-hexadecanoyl, iso-C17) -> CDP-1,2-diisoheptadecanoylglycerol (15-methyl-hexadecanoyl, iso-C17) + Diphosphate  (cytosol)
   Genes: WP_000813584.1 or II9_RS09295
   MetaNetX MNXR80501

124. isoheptadecanoyl-CDPdiacylglycerolsn-glycerol-3-phosphate 3-phosphatidyltransferase, EC 2.7.8.5
   CDP-1,2-diisoheptadecanoylglycerol (15-methyl-hexadecanoyl, iso-C17) + Glycerol 3-phosphate -> CMP + proton + Phosphatidylglycerophosphate (15-methyl-hexadecanoyl, iso-C17)  (cytosol)
   Genes: WP_001052963.1 or II9_RS09495
   MetaNetX MNXR28716

125. isoheptadecanoyl-Phosphatidylglycerophosphate phosphohydrolase, EC 3.1.3.27
   Water + Phosphatidylglycerophosphate (15-methyl-hexadecanoyl, iso-C17) -> Phosphatidylglycerol (15-methyl-hexadecanoyl, iso-C17) + hydrogenphosphate  (cytosol)
   Genes: WP_000665103.1 or (II9_RS04075 or II9_RS16370 or II9_RS20950)
   MetaNetX MNXR28722

126. isoheptadecanoyl-CDPdiacylglycerol-serine O-phosphatidyltransferase, EC 2.7.8.8
   CDP-1,2-diisoheptadecanoylglycerol (15-methyl-hexadecanoyl, iso-C17) + L-serine -> CMP + proton + Phosphatidylserine (15-methyl-hexadecanoyl, iso-C17)  (cytosol)
   Genes: WP_033671997.1 or II9_RS20305 or WP_000285422.1 or II9_RS22515
   MetaNetX MNXR28683

127. isoheptadecanoyl-phosphatidylserine decarboxylase, EC 4.1.1.65
   proton + Phosphatidylserine (15-methyl-hexadecanoyl, iso-C17) -> Carbon dioxide + Phosphatidylethanolamine (15-methyl-hexadecanoyl, iso-C17)  (cytosol)
   Genes: II9_RS06275 or WP_001254995.1
   MetaNetX MNXR28689

128. isoheptadecanoyl-phosphatidic acid phosphatase, EC 3.1.3.4
   Water + 1,2-diisoheptadecanoyl-sn-glycerol 3-phosphate (15-methyl-hexadecanoyl, iso-C17) -> 1,2-Diisoheptadecanoyl-sn-glycerol + hydrogenphosphate  (cytosol)
   MetaNetX MNXR28695

129. isoheptadecanoyl-Diacylglycerol kinase, EC 2.7.1.107
   1,2-Diisoheptadecanoyl-sn-glycerol + ATP -> ADP + proton + 1,2-diisoheptadecanoyl-sn-glycerol 3-phosphate (15-methyl-hexadecanoyl, iso-C17)  (cytosol)
   Genes: WP_000715482.1 or WP_000085793.1 or WP_000977677.1 or II9_RS06460
   MetaNetX MNXR28710

130. glycerol-3-phosphate cytidylyltransferase, EC 2.7.7.39
   CTP + Glycerol 3-phosphate + proton -> CDPglycerol + Diphosphate  (cytosol)
   MetaNetX MNXR99874

131. Glycerol-3-Phosphate Dehydrogenase (NAD), EC 1.1.1.94
   Glycerol 3-phosphate + Nicotinamide adenine dinucleotide <-> Dihydroxyacetone phosphate + proton + Nicotinamide adenine dinucleotide - reduced  (cytosol)
   Genes: II9_RS19860 or II9_RS19860
   MetaNetX MNXR2438

132. Alkaline Phosphatase, EC 3.1.3.1
   Dihydroxyacetone phosphate + Water -> glycerone + hydrogenphosphate  (cytosol)
   Genes: WP_000418914.1 or WP_000454757.1 or WP_000434856.1 or II9_RS13240 or WP_000714929.1 or II9_RS06235 or WP_000435019.1 or WP_000497796.1
   MetaNetX MNXR662

133. Acyl-CoA:glycerone-phosphate O-acyltransferase
   Acyl coenzyme A + Dihydroxyacetone phosphate <-> 1-acylglycerone 3-phosphate(2-) + Coenzyme A + proton  (cytosol)
   Genes: II9_RS00920 or WP_001121520.1

134. glycerol-3-phosphate dehydrogenase (NADP), EC 1.1.1.94
   Glycerol 3-phosphate + Nicotinamide adenine dinucleotide phosphate -> Dihydroxyacetone phosphate + proton + Nicotinamide adenine dinucleotide phosphate - reduced  (cytosol)
   Genes: II9_RS19860 or II9_RS19860
   Rhea 11099; KEGG R00844; MetaNetX MNXR99877

135. glycerol-3-phosphate dehydrogenase (ubiquinone-8), EC 1.1.99.5
   Glycerol 3-phosphate + Ubiquinone-8 -> Dihydroxyacetone phosphate + Ubiquinol-8  (cytosol)
   Genes: WP_000672807.1
   MetaNetX MNXR69074

136. glycerol-3-phosphate dehydrogenase (menaquinone-8), EC 1.1.99.5
   Glycerol 3-phosphate + Menaquinone 8 -> Dihydroxyacetone phosphate + Menaquinol 8  (cytosol)
   Genes: II9_RS22220
   MetaNetX MNXR26706

137. glycerol-3-phosphate dehydrogenase (demethylmenaquinone-8), EC 1.1.99.5
   2-Demethylmenaquinone 8 + Glycerol 3-phosphate -> 2-Demethylmenaquinol 8 + Dihydroxyacetone phosphate  (cytosol)
   Genes: II9_RS22220
   MetaNetX MNXR69075

138. glycerol 3 phosphate dehydrogenase FAD irreversible
   Flavin adenine dinucleotide oxidized + Glycerol 3-phosphate -> Dihydroxyacetone phosphate + Flavin adenine dinucleotide reduced  (cytosol)
   Genes: II9_RS22220 or WP_000672807.1

139. Phosphatidylserine syntase (n-C14:0), EC 2.7.8.8
   CDP-1,2-ditetradecanoylglycerol + L-serine -> CMP + proton + phosphatidylserine (ditetradecanoyl, n-C14:0)  (cytosol)
   Genes: WP_033671997.1 or II9_RS20305 or WP_000285422.1 or II9_RS22515
   MetaNetX MNXR69813

140. Phosphatidylserine decarboxylase (n-C14:0), EC 4.1.1.65
   proton + phosphatidylserine (ditetradecanoyl, n-C14:0) -> Carbon dioxide + phosphatidylethanolamine (ditetradecanoyl, n-C14:0)  (cytosol)
   Genes: WP_001254995.1 or II9_RS06275
   MetaNetX MNXR69802

141. anteisopentadecanoyl-UDP-glucosyltransferase (monoglucosyl)
   1,2-Dianteisopentadecanoyl-sn-glycerol + UDPglucose <-> proton + Monoglucosyl-1,2 dianteisopentadecanoylglycerol + UDP  (cytosol)
   Genes: II9_RS25220
   MetaNetX MNXR80532

142. anteisopentadecanoyl-UDP-glucosyltransferase (diglucosyl)
   Monoglucosyl-1,2 dianteisopentadecanoylglycerol + UDPglucose <-> Diglucosyl-1,2 dianteisopentadecanoylglycerol + proton + UDP  (cytosol)
   Genes: II9_RS25220
   MetaNetX MNXR80523

143. apolipoprotein N acyl transferase, EC 2.3.1.-
   Acetyl-CoA + Water + 2,3,4,5-Tetrahydrodipicolinate <-> N Acetyl L 2 amino 6 oxopimelate + Coenzyme A  (cytosol)
   Genes: 1053222.3.1552.peg
   MetaNetX MNXR7835

144. 6-carboxyhexanoate-CoA ligase, EC 6.2.1.14
   ATP + Coenzyme A + Pimelate -> AMP + Pimeloyl-CoA + Diphosphate  (cytosol)
   MetaNetX MNXR1141

145. CTP:D-fructose-6-phosphate 1-phosphotransferase
   CTP + D-Fructose 6-phosphate <-> CDP + D-Fructose 1,6-bisphosphate + proton  (cytosol)
   Genes: WP_000148224.1 or II9_RS00350 or II9_RS00345

146. 1,2-Diacyl-3-beta-D-galactosyl-sn-glycerol acylhydrolase
   D-Galactosyldiacylglycerol + 2 Water <-> Galactosylglycerol + 2 R total + 2 proton  (cytosol)
   Genes: II9_RS15130

147. diacylglycerol kinase (n-C12:0), EC 2.7.1.107
   1,2-Diacyl-sn-glycerol (didodecanoyl, n-C12:0) + ATP -> ADP + proton + 1,2-didodecanoyl-sn-glycerol 3-phosphate  (cytosol)
   Genes: WP_000715482.1 or WP_000085793.1 or WP_000977677.1 or II9_RS06460
   MetaNetX MNXR94179

148. diacylglycerol kinase (n-C14:0), EC 2.7.1.107
   1,2-Diacyl-sn-glycerol (ditetradecanoyl, n-C14:0) + ATP -> ADP + proton + 1,2-ditetradecanoyl-sn-glycerol 3-phosphate  (cytosol)
   Genes: II9_RS06460 or WP_000977677.1 or WP_000085793.1 or WP_000715482.1
   MetaNetX MNXR94180

149. diacylglycerol kinase (n-C14:1), EC 2.7.1.107
   1,2-Diacyl-sn-glycerol (ditetradec-7-enoyl, n-C14:1) + ATP -> ADP + proton + 1,2-ditetradec-7-enoyl-sn-glycerol 3-phosphate  (cytosol)
   Genes: WP_000085793.1 or WP_000977677.1 or II9_RS06460 or WP_000715482.1
   MetaNetX MNXR94181

150. diacylglycerol kinase (n-C16:0), EC 2.7.1.107
   1,2-Diacyl-sn-glycerol (dihexadecanoyl, n-C16:0) + ATP -> ADP + proton + 1,2-dihexadecanoyl-sn-glycerol 3-phosphate  (cytosol)
   Genes: WP_000085793.1 or II9_RS06460 or WP_000977677.1 or WP_000715482.1
   MetaNetX MNXR82117

151. diacylglycerol kinase (n-C16:1), EC 2.7.1.107
   1,2-Diacyl-sn-glycerol (dihexadec-9-enoyl, n-C16:1) + ATP -> ADP + proton + 1,2-dihexadec-9-enoyl-sn-glycerol 3-phosphate  (cytosol)
   Genes: II9_RS06460 or WP_000977677.1 or WP_000085793.1 or WP_000715482.1
   MetaNetX MNXR94182

152. diacylglycerol kinase (n-C18:1), EC 2.7.1.107
   1,2-Diacyl-sn-glycerol (dioctadec-11-enoyl, n-C18:1) + ATP -> ADP + proton + 1,2-dioctadec-11-enoyl-sn-glycerol 3-phosphate  (cytosol)
   Genes: WP_000085793.1 or WP_000977677.1 or II9_RS06460 or WP_000715482.1
   MetaNetX MNXR94184

153. Ethanolamine-Phosphate Cytidylyltransferase, EC 2.7.7.14
   (2-Aminoethyl)phosphonate + CTP + proton -> CMP-2-aminoethylphosphonate + Diphosphate  (cytosol)
   Genes: II9_RS06305

154. Glycerophosphodiester Phosphodiesterase (Glycerophosphocholine), EC 3.1.4.2, 3.1.4.46
   sn-Glycero-3-phosphocholine + Water -> Choline + Glycerol 3-phosphate + proton  (cytosol)
   Genes: (WP_001164743.1 or II9_RS24490 or II9_RS07110 or WP_001226327.1 or WP_000725530.1 or II9_RS01080) or (II9_RS11000 or II9_RS14820)
   Rhea 16064; KEGG R01030; MetaNetX MNXR100410

155. Choline dehydrogenase (NADP)
   Choline + Nicotinamide adenine dinucleotide phosphate <-> betaine aldehyde + proton + Nicotinamide adenine dinucleotide phosphate - reduced  (cytosol)
   Genes: II9_RS16570 or WP_000546065.1 or WP_001158502.1 or WP_000644542.1 or WP_000645256.1 or II9_RS06120 or II9_RS14925

156. Phosphatidylcholine:Sterol O-Acyltransferase, EC 2.3.1.43
   cholesterol + Phosphatidylcholine -> lysophosphatidylcholine + cholesterol ester  (cytosol)
   Genes: WP_001077309.1 or II9_RS07410
   Rhea 21207; KEGG R02114

157. Lysolecithin 2,3-acylmutase
   2-Acyl-Sn-Glycero-3-Phosphocholine <-> lysophosphatidylcholine  (cytosol)
   Genes: WP_000521474.1 or II9_RS26795

158. Lysoplasmalogen Ethanolamine Phosphohydrolase, EC 3.1.4.38
   1-(1-Alkenyl)-Sn-Glycero-3-Phosphoethanolamine + Water -> 1-(1-Alkenyl)-Sn-Glycerol + O-phosphonatoethanaminium(1-) + proton  (cytosol)
   Genes: WP_000676769.1
   Rhea 36202; KEGG R07380

159. Phosphoethanolamine Cytidyltransferase, EC 2.7.7.14
   CTP + O-phosphonatoethanaminium(1-) + proton -> CDP-ethanolamine(1-) + Diphosphate  (cytosol)
   Genes: II9_RS06305
   Rhea 24595; KEGG R02038; MetaNetX MNXR102498

160. Alkyl Acylglycerol Phosphoethanolamine Transferase
   1-alkyl 2-acylglycerol + CDP-ethanolamine(1-) + proton -> 1-alkyl 2-acylglycerol 3-phosphoethanolamine + CMP + Water  (cytosol)
   Genes: II9_RS08830 or WP_000893058.1

161. anteisopentadecanoyl-Diacylglycerol kinase, EC 2.7.1.107
   1,2-Dianteisopentadecanoyl-sn-glycerol + ATP -> ADP + proton + 1,2-dianteisopentadecanoyl-sn-glycerol 3-phosphate (12-methyl-tetradecanoyl, anteiso-C15)  (cytosol)
   Genes: II9_RS06460 or WP_000977677.1 or WP_000085793.1 or WP_000715482.1
   MetaNetX MNXR28714

162. isohexadecanoyl-Diacylglycerol kinase, EC 2.7.1.107
   1,2-Diisohexadecanoyl-sn-glycerol + ATP -> ADP + proton + 1,2-diisohexadecanoyl-sn-glycerol 3-phosphate (14-methyl-pentadecanoyl, iso-C16)  (cytosol)
   Genes: II9_RS06460 or WP_000977677.1 or WP_000085793.1 or WP_000715482.1
   MetaNetX MNXR28715

163. isopentadecanoyl-Diacylglycerol kinase, EC 2.7.1.107
   1,2-Diisopentadecanoyl-sn-glycerol + ATP -> ADP + proton + 1,2-diisopentadecanoyl-sn-glycerol 3-phosphate (13-methyl-tetradecanoyl, iso-C15)  (cytosol)
   Genes: WP_000715482.1 or WP_000977677.1 or II9_RS06460 or WP_000085793.1
   MetaNetX MNXR28713

164. isotetradecanoyl-Diacylglycerol kinase, EC 2.7.1.107
   1,2-Diisotetradecanoyl-sn-glycerol + ATP -> ADP + proton + 1,2-diisotetradecanoyl-sn-glycerol 3-phosphate (12-methyl-tridecanoyl, iso-C14)  (cytosol)
   Genes: WP_000715482.1 or WP_000085793.1 or WP_000977677.1 or II9_RS06460
   MetaNetX MNXR28712

165. Lysophospholipase L1 (2-acylglycerophosphoethanolamine, n-C12:0), EC 3.1.1.5
   1-Acyl-sn-glycero-3-phosphoethanolamine (n-C12:0) + Water -> laurate + sn-Glycero-3-phosphoethanolamine + proton  (cytosol)
   Genes: II9_RS18330 or II9_RS04085
   MetaNetX MNXR94194

166. Glycerophosphodiester phosphodiesterase (Glycerophosphoethanolamine), EC 3.1.4.46
   sn-Glycero-3-phosphoethanolamine + Water -> Ethanolamine + Glycerol 3-phosphate + proton  (cytosol)
   Genes: (II9_RS07110 or II9_RS24490 or WP_001164743.1 or WP_001226327.1 or II9_RS01080 or WP_000725530.1) or (II9_RS14820 or II9_RS11000)
   MetaNetX MNXR2803

167. Lysophospholipase L1 (2-acylglycerophosphoethanolamine, n-C14:0), EC 3.1.1.5
   1-Acyl-sn-glycero-3-phosphoethanolamine (n-C14:0) + Water -> sn-Glycero-3-phosphoethanolamine + proton + tetradecanoate (n-C14:0)  (cytosol)
   Genes: II9_RS04085 or II9_RS18330
   MetaNetX MNXR3277

168. Lysophospholipase L1 (2-acylglycerophosphoethanolamine, n-C14:1), EC 3.1.1.5
   1-Acyl-sn-glycero-3-phosphoethanolamine (n-C14:1) + Water -> sn-Glycero-3-phosphoethanolamine + proton + tetradecenoate (n-C14:1)  (cytosol)
   Genes: II9_RS18330 or II9_RS04085
   MetaNetX MNXR94195

169. Lysophospholipase L1 (2-acylglycerophosphoethanolamine, n-C16:0), EC 3.1.1.5
   1-Acyl-sn-glycero-3-phosphoethanolamine (n-C16:0) + Water -> sn-Glycero-3-phosphoethanolamine + proton + Hexadecanoate (n-C16:0)  (cytosol)
   Genes: II9_RS04085 or II9_RS18330
   MetaNetX MNXR3279

170. Lysophospholipase L1 (2-acylglycerophosphoethanolamine, n-C16:1), EC 3.1.1.5
   1-Acyl-sn-glycero-3-phosphoethanolamine (n-C16:1) + Water -> sn-Glycero-3-phosphoethanolamine + proton + Hexadecenoate (n-C16:1)  (cytosol)
   Genes: II9_RS18330 or II9_RS04085
   MetaNetX MNXR94196

171. Lysophospholipase L1 (2-acylglycerophosphoethanolamine, n-C18:0), EC 3.1.1.5
   1-Acyl-sn-glycero-3-phosphoethanolamine (n-C18:0) + Water -> sn-Glycero-3-phosphoethanolamine + proton + octadecanoate (n-C18:0)  (cytosol)
   Genes: II9_RS04085 or II9_RS18330
   MetaNetX MNXR80382

172. Lysophospholipase L1 (2-acylglycerophosphoethanolamine, n-C18:1), EC 3.1.1.5
   1-Acyl-sn-glycero-3-phosphoethanolamine (n-C18:1) + Water -> sn-Glycero-3-phosphoethanolamine + proton + octadecenoate (n-C18:1)  (cytosol)
   Genes: II9_RS04085 or II9_RS18330
   MetaNetX MNXR80383

173. Lysophospholipase L1 (2-acylglycerophosphoglycerol, n-C12:0), EC 3.1.1.5
   1-Acyl-sn-glycero-3-phosphoglycerol (n-C12:0) + Water -> laurate + Glycerophosphoglycerol + proton  (cytosol)
   Genes: II9_RS04085 or II9_RS18330
   MetaNetX MNXR94197

174. Glycerophosphodiester phosphodiesterase (Glycerophosphoglycerol), EC 3.1.4.46
   Glycerophosphoglycerol + Water -> Glycerol 3-phosphate + Glycerol + proton  (cytosol)
   Genes: (WP_001226327.1 or II9_RS01080 or WP_000725530.1 or II9_RS07110 or II9_RS24490 or WP_001164743.1) or (II9_RS14820 or II9_RS11000)
   MetaNetX MNXR69183

175. Lysophospholipase L1 (2-acylglycerophosphoglycerol, n-C14:0), EC 3.1.1.5
   1-Acyl-sn-glycero-3-phosphoglycerol (n-C14:0) + Water -> Glycerophosphoglycerol + proton + tetradecanoate (n-C14:0)  (cytosol)
   Genes: II9_RS18330 or II9_RS04085
   MetaNetX MNXR94198

176. Lysophospholipase L1 (2-acylglycerophosphoglycerol, n-C14:1), EC 3.1.1.5
   1-Acyl-sn-glycero-3-phosphoglycerol (n-C14:1) + Water -> Glycerophosphoglycerol + proton + tetradecenoate (n-C14:1)  (cytosol)
   Genes: II9_RS04085 or II9_RS18330
   MetaNetX MNXR94199

177. Lysophospholipase L1 (2-acylglycerophosphoglycerol, n-C16:0), EC 3.1.1.5
   1-Acyl-sn-glycero-3-phosphoglycerol (n-C16:0) + Water -> Glycerophosphoglycerol + proton + Hexadecanoate (n-C16:0)  (cytosol)
   Genes: II9_RS18330 or II9_RS04085
   MetaNetX MNXR94200

178. Lysophospholipase L1 (2-acylglycerophosphoglycerol, n-C16:1), EC 3.1.1.5
   1-Acyl-sn-glycero-3-phosphoglycerol (n-C16:1) + Water -> Glycerophosphoglycerol + proton + Hexadecenoate (n-C16:1)  (cytosol)
   Genes: II9_RS18330 or II9_RS04085
   MetaNetX MNXR94201

179. Lysophospholipase L1 (2-acylglycerophosphoglycerol, n-C18:0), EC 3.1.1.5
   1-Acyl-sn-glycero-3-phosphoglycerol (n-C18:0) + Water -> Glycerophosphoglycerol + proton + octadecanoate (n-C18:0)  (cytosol)
   Genes: II9_RS18330 or II9_RS04085
   MetaNetX MNXR94202

180. Lysophospholipase L1 (2-acylglycerophosphoglycerol, n-C18:1), EC 3.1.1.5
   1-Acyl-sn-glycero-3-phosphoglycerol (n-C18:1) + Water -> Glycerophosphoglycerol + proton + octadecenoate (n-C18:1)  (cytosol)
   Genes: II9_RS18330 or II9_RS04085
   MetaNetX MNXR69346

181. Lysophospholipase L2 (2-acylglycerophosphotidate, n-C12:0), EC 3.1.1.5
   2-dodecanoyl-sn-glycerol 3-phosphate + Water -> laurate + Glycerol 3-phosphate + 2 proton  (cytosol)
   Genes: II9_RS04085 or II9_RS18330
   MetaNetX MNXR69347

182. Lysophospholipase L2 (2-acylglycerophosphotidate, n-C14:0), EC 3.1.1.5
   2-tetradecanoyl-sn-glycerol 3-phosphate + Water -> Glycerol 3-phosphate + 2 proton + tetradecanoate (n-C14:0)  (cytosol)
   Genes: II9_RS18330 or II9_RS04085
   MetaNetX MNXR69348

183. Lysophospholipase L2 (2-acylglycerophosphotidate, n-C14:1), EC 3.1.1.5
   2-tetradec-7-enoyl-sn-glycerol 3-phosphate + Water -> Glycerol 3-phosphate + 2 proton + tetradecenoate (n-C14:1)  (cytosol)
   Genes: II9_RS04085 or II9_RS18330
   MetaNetX MNXR69349

184. Lysophospholipase L2 (2-acylglycerophosphotidate, n-C16:0), EC 3.1.1.5
   2-hexadecanoyl-sn-glycerol 3-phosphate + Water -> Glycerol 3-phosphate + 2 proton + Hexadecanoate (n-C16:0)  (cytosol)
   Genes: II9_RS04085 or II9_RS18330
   MetaNetX MNXR83224

185. Lysophospholipase L2 (2-acylglycerophosphotidate, n-C16:1), EC 3.1.1.5
   2-hexadec-9-enoyl-sn-glycerol 3-phosphate + Water -> Glycerol 3-phosphate + 2 proton + Hexadecenoate (n-C16:1)  (cytosol)
   Genes: II9_RS18330 or II9_RS04085
   MetaNetX MNXR80385

186. Lysophospholipase L2 (2-acylglycerophosphotidate, n-C18:0), EC 3.1.1.5
   2-octadecanoyl-sn-glycerol 3-phosphate + Water -> Glycerol 3-phosphate + 2 proton + octadecanoate (n-C18:0)  (cytosol)
   Genes: II9_RS04085 or II9_RS18330
   MetaNetX MNXR83225

187. Lysophospholipase L2 (2-acylglycerophosphotidate, n-C18:1), EC 3.1.1.5
   2-octadec-11-enoyl-sn-glycerol 3-phosphate + Water -> Glycerol 3-phosphate + 2 proton + octadecenoate (n-C18:1)  (cytosol)
   Genes: II9_RS18330 or II9_RS04085
   MetaNetX MNXR69352

188. Lysophospholipase L2 (2-acylglycerophosphoethanolamine, n-C12:0), EC 3.1.1.5
   2-Acyl-sn-glycero-3-phosphoethanolamine (n-C12:0) + Water -> laurate + sn-Glycero-3-phosphoethanolamine + proton  (cytosol)
   Genes: II9_RS04085 or II9_RS18330
   MetaNetX MNXR94217

189. Lysophospholipase L2 (2-acylglycerophosphoethanolamine, n-C14:0), EC 3.1.1.5
   2-Acyl-sn-glycero-3-phosphoethanolamine (n-C14:0) + Water -> sn-Glycero-3-phosphoethanolamine + proton + tetradecanoate (n-C14:0)  (cytosol)
   Genes: II9_RS04085 or II9_RS18330
   MetaNetX MNXR3312

190. Lysophospholipase L2 (2-acylglycerophosphoethanolamine, n-C14:1), EC 3.1.1.5
   2-Acyl-sn-glycero-3-phosphoethanolamine (n-C14:1) + Water -> sn-Glycero-3-phosphoethanolamine + proton + tetradecenoate (n-C14:1)  (cytosol)
   Genes: II9_RS18330 or II9_RS04085
   MetaNetX MNXR94218

191. Lysophospholipase L2 (2-acylglycerophosphoethanolamine, n-C16:0), EC 3.1.1.5
   2-Acyl-sn-glycero-3-phosphoethanolamine (n-C16:0) + Water -> sn-Glycero-3-phosphoethanolamine + proton + Hexadecanoate (n-C16:0)  (cytosol)
   Genes: II9_RS18330 or II9_RS04085
   MetaNetX MNXR69370

192. Lysophospholipase L2 (2-acylglycerophosphoethanolamine, n-C16:1), EC 3.1.1.5
   2-Acyl-sn-glycero-3-phosphoethanolamine (n-C16:1) + Water -> sn-Glycero-3-phosphoethanolamine + proton + Hexadecenoate (n-C16:1)  (cytosol)
   Genes: II9_RS04085 or II9_RS18330
   MetaNetX MNXR94219

193. Lysophospholipase L2 (2-acylglycerophosphoethanolamine, n-C18:0), EC 3.1.1.5
   2-Acyl-sn-glycero-3-phosphoethanolamine (n-C18:0) + Water -> sn-Glycero-3-phosphoethanolamine + proton + octadecanoate (n-C18:0)  (cytosol)
   Genes: II9_RS18330 or II9_RS04085
   MetaNetX MNXR69371

194. Lysophospholipase L2 (2-acylglycerophosphoethanolamine, n-C18:1), EC 3.1.1.5
   2-Acyl-sn-glycero-3-phosphoethanolamine (n-C18:1) + Water -> sn-Glycero-3-phosphoethanolamine + proton + octadecenoate (n-C18:1)  (cytosol)
   Genes: II9_RS18330 or II9_RS04085
   MetaNetX MNXR94220

195. Lysophospholipase L2 (2-acylglycerophosphoglycerol, n-C12:0), EC 3.1.1.5
   2-Acyl-sn-glycero-3-phosphoglycerol (n-C12:0) + Water -> laurate + Glycerophosphoglycerol + proton  (cytosol)
   Genes: II9_RS04085 or II9_RS18330
   MetaNetX MNXR94221

196. Lysophospholipase L2 (2-acylglycerophosphoglycerol, n-C14:0), EC 3.1.1.5
   2-Acyl-sn-glycero-3-phosphoglycerol (n-C14:0) + Water -> Glycerophosphoglycerol + proton + tetradecanoate (n-C14:0)  (cytosol)
   Genes: II9_RS04085 or II9_RS18330
   MetaNetX MNXR94222

197. Lysophospholipase L2 (2-acylglycerophosphoglycerol, n-C14:1), EC 3.1.1.5
   2-Acyl-sn-glycero-3-phosphoglycerol (n-C14:1) + Water -> Glycerophosphoglycerol + proton + tetradecenoate (n-C14:1)  (cytosol)
   Genes: II9_RS04085 or II9_RS18330
   MetaNetX MNXR94223

198. Lysophospholipase L2 (2-acylglycerophosphoglycerol, n-C16:0), EC 3.1.1.5
   2-Acyl-sn-glycero-3-phosphoglycerol (n-C16:0) + Water -> Glycerophosphoglycerol + proton + Hexadecanoate (n-C16:0)  (cytosol)
   Genes: II9_RS18330 or II9_RS04085
   MetaNetX MNXR94224

199. Lysophospholipase L2 (2-acylglycerophosphoglycerol, n-C16:1), EC 3.1.1.5
   2-Acyl-sn-glycero-3-phosphoglycerol (n-C16:1) + Water -> Glycerophosphoglycerol + proton + Hexadecenoate (n-C16:1)  (cytosol)
   Genes: II9_RS04085 or II9_RS18330
   MetaNetX MNXR94225

200. Lysophospholipase L2 (2-acylglycerophosphoglycerol, n-C18:0), EC 3.1.1.5
   2-Acyl-sn-glycero-3-phosphoglycerol (n-C18:0) + Water -> Glycerophosphoglycerol + proton + octadecanoate (n-C18:0)  (cytosol)
   Genes: II9_RS04085 or II9_RS18330
   MetaNetX MNXR94226

201. Lysophospholipase L2 (2-acylglycerophosphoglycerol, n-C18:1), EC 3.1.1.5
   2-Acyl-sn-glycero-3-phosphoglycerol (n-C18:1) + Water -> Glycerophosphoglycerol + proton + octadecenoate (n-C18:1)  (cytosol)
   Genes: II9_RS04085 or II9_RS18330
   MetaNetX MNXR94227

202. CTP:N-methylethanolamine-phosphate cytidylyltransferase
   N-methylethanolaminium phosphate(1-) + CTP + proton <-> CDP-N-methylethanolamine + Diphosphate  (cytosol)
   Genes: II9_RS27190 or WP_000288304.1

Subsystem: Glycerophospholipid metabolism